One subsystem of bin15_IDBA_re-assembly_contigs.fa_assembly.RAST.mdl (vicru93/Community-scale-metabolic-modelling-in-AD), a genome-scale metabolic model of an organism or community that the file does not name: 20 reactions and 4 genes.
The model file names no subsystems; reactions are grouped by the subsystem or pathway that their identifiers have in BiGG, VMH, KEGG or MetaCyc, so a group may be only a fragment of its pathway.

reaction | equation | compartment | EC | gene rule | PMID
ATP:CMP phosphotransferase | CMP + ATP + H+ => CDP + ADP | cytosol | 2.7.4.25, 2.7.4.14 | - | -
2'-Deoxycytidine diphosphate:oxidized-thioredoxin 2'-oxidoreductase | CDP + trdrd => H2O + dCDP + trdox | cytosol | 1.17.4.1 | - | -
NADPH:oxidized-thioredoxin oxidoreductase | NADPH + H+ + trdox <=> NADP + trdrd | cytosol | 1.6.4.5, 1.8.1.9 | bin15_IDBA_re-assembly_contigs.fa_assembly.RAST.CDS.196_mRNA and bin15_IDBA_re-assembly_contigs.fa_assembly.RAST.CDS.196 | -
2'-Deoxyuridine 5'-triphosphate:oxydized-thioredoxin 2'-oxidoreductase | CTP + trdrd => H2O + dCTP + trdox | cytosol | 1.17.4.2 | - | -
ATP:CDP phosphotransferase | ATP + CDP => ADP + CTP | cytosol | 2.7.4.6 | - | -
5-Methylcytosine aminohydrolase | H2O + H+ + 5-Methylcytosine => NH3 + Thymine | cytosol | 3.5.4.1 | - | -
thymidine:phosphate deoxy-alpha-D-ribosyltransferase | Thymine + deoxyribose-1-phosphate => Thymidine + Phosphate | cytosol | 2.4.2.2, 2.4.2.4 | - | -
ATP:thymidine 5'-phosphotransferase | ATP + Thymidine => dTMP + ADP + H+ | cytosol | 2.7.1.21 | - | -
ATP:dTMP phosphotransferase | ATP + H+ + dTMP => ADP + dTDP | cytosol | 2.7.4.12, 2.7.4.13, 2.7.4.9 | - | -
ATP:dTDP phosphotransferase | dTDP + ATP => ADP + TTP | cytosol | 2.7.4.6 | - | -
Carbamoyl-phosphate:L-aspartate carbamoyltransferase | L-Aspartate + Carbamoylphosphate => Phosphate + H+ + N-Carbamoyl-L-aspartate | cytosol | 2.1.3.2 | - | -
(S)-Dihydroorotate amidohydrolase | N-Carbamoyl-L-aspartate + H+ => S-Dihydroorotate + H2O | cytosol | 3.5.2.3 | - | -
(S)-dihydroorotate:NAD+ oxidoreductase | NAD + S-Dihydroorotate => NADH + H+ + Orotate | cytosol | 1.3.1.14, 1.3.3.2 | - | -
Orotidine-5'-phosphate:diphosphate phospho-alpha-D-ribosyl-transferase | Orotate + PRPP => PPi + H+ + Orotidylic acid | cytosol | 2.4.2.10 | - | -
orotidine-5'-phosphate carboxy-lyase (UMP-forming) | Orotidylic acid + H+ => UMP + CO2 | cytosol | 4.1.1.23 | - | -
ATP:UMP phosphotransferase | ATP + H+ + UMP => ADP + UDP | cytosol | 2.7.4.22, 2.7.4.4, 2.7.4.14 | - | -
Cytidine-5'-monophosphate phosphoribohydrolase | H2O + CMP => ribose-5-phosphate + Cytosine | cytosol | 3.2.2.10 | - | -
ATP:UDP phosphotransferase | ATP + UDP => ADP + UTP | cytosol | 2.7.4.6 | - | -
UTP:L-glutamine amido-ligase (ADP-forming) | H2O + ATP + L-Glutamine + UTP => ADP + Phosphate + L-Glutamate + CTP + 2 H+ | cytosol | 6.3.4.2 | bin15_IDBA_re-assembly_contigs.fa_assembly.RAST.CDS.481_mRNA and bin15_IDBA_re-assembly_contigs.fa_assembly.RAST.CDS.481 | -
UTP:ammonia ligase(ADP-forming) | ATP + NH3 + UTP => ADP + Phosphate + CTP + 2 H+ | cytosol | 6.3.4.2 | bin15_IDBA_re-assembly_contigs.fa_assembly.RAST.CDS.481_mRNA and bin15_IDBA_re-assembly_contigs.fa_assembly.RAST.CDS.481 | -

Subsystem: Pyrimidine metabolism